One subsystem of Lactobacillus buchneri NRRL B-30929 (Tjmoutinho/Lactobacillus), a genome-scale metabolic model of Lentilactobacillus buchneri NRRL B-30929: 14 reactions and 13 genes.
The model file names no subsystems; reactions are grouped by the subsystem or pathway that their identifiers have in BiGG, VMH, KEGG or MetaCyc, so a group may be only a fragment of its pathway.

reaction | equation | compartment | EC | gene rule | PMID
Methylthioadenosine methylthioribohydrolase | H2O + 5-Methylthioadenosine <-> Adenine + 5-Methylthio-D-ribose | cytosol | 3.2.2.16, 3.2.2.9 | 511437_._3_._peg_._789 and 511437_._3_._peg_._789 | -
S-Adenosyl-L-homocysteine homocysteinylribohydrolase | H2O + S-Adenosyl-homocysteine <-> Adenine + S-Ribosylhomocysteine | cytosol | 3.2.2.9 | 511437_._3_._peg_._789 and 511437_._3_._peg_._789 | -
Acetyl-CoA:L-homoserine O-acetyltransferase | Acetyl-CoA + L-Homoserine -> CoA + O-Acetyl-L-homoserine | cytosol | 2.3.1.31 | 511437_._3_._peg_._1859 | -
O-acetyl-L-homoserine acetate-lyase (L-homocysteine forming) | H2S2O3 + O-Acetyl-L-homoserine + trdrd -> Acetate + H+ + Sulfite + Homocysteine + trdox | cytosol | - | 511437_._3_._peg_._1861 | -
O-Acetyl-L-homoserine succinate-lyase (adding cysteine) | L-Cysteine + O-Acetyl-L-homoserine <-> Acetate + H+ + Cystathionine | cytosol | 2.5.1.48 | 511437_._3_._peg_._739 | -
3-sulfolactate bisulfite-lyase | 3-Sulfolactate <-> Pyruvate + Sulfite | cytosol | 4.4.1.24 | 511437_._3_._peg_._2336 | -
5-Methyltetrahydropteroyltri-L-glutamate:L-homocysteine S-methyltransferase | Homocysteine + 5-Methyltetrahydropteroyltri-L-glutamate <-> L-Methionine + Tetrahydropteroyltri-L-glutamate | cytosol | 2.1.1.14 | 511437_._3_._peg_._401 | -
ATP:L-methionine S-adenosyltransferase | H2O + ATP + L-Methionine -> Phosphate + PPi + S-Adenosyl-L-methionine + H+ | cytosol | 2.5.1.6 | 511437_._3_._peg_._1365 | -
2-keto-4-methylthiobutyrate transamination | L-Glutamate + 4-methylthio 2-oxobutyrate <-> 2-Oxoglutarate + L-Methionine | cytosol | 2.6.1.5, 2.6.1.57 | 511437_._3_._peg_._869 | -
O-acetyl-L-homoserine:hydrogen sulfide S-(3-amino-3-carboxypropyl)transferase | H2S + O-Acetyl-L-homoserine -> Acetate + Homocysteine | cytosol | 2.5.1.49, 4.2.99.10 | 511437_._3_._peg_._1861 | -
3-Mercaptolactate:NAD+ oxidoreductase | NAD + 3-Mercaptolactate <-> NADH + H+ + Mercaptopyruvate | cytosol | 1.1.1.27 | 511437_._3_._peg_._1657 or 511437_._3_._peg_._348 or 511437_._3_._peg_._349 or 511437_._3_._peg_._352 | -
Succinyl-CoA:L-homoserine O-succinyltransferase | Succinyl-CoA + L-Homoserine -> CoA + O-Succinyl-L-homoserine | cytosol | 2.3.1.46 | 511437_._3_._peg_._1862 | -
O4-succinyl-L-homoserine:hydrogen sulfide S-(3-amino-3-carboxypropyl)transferase | H2S + O-Succinyl-L-homoserine -> Succinate + Homocysteine | cytosol | 2.5.1.-, 2.5.1.48 | 511437_._3_._peg_._1861 | -
O-Succinyl-L-homoserine succinate-lyase (deaminating; 2-oxobutanoate-forming) | H2O + O-Succinyl-L-homoserine -> NH3 + Succinate + H+ + 2-Oxobutyrate | cytosol | 2.5.1.48, 4.3.1.- | 511437_._3_._peg_._739 | -

Subsystem: Cysteine and methionine metabolism